Purine synthesis in Ligilactobacillus salivarius
Subsystem of Ligilactobacillus_salivarius_MAG_02_testmultiplegenomes (TheMEMOLab/SalmonMicrobialGenomeAtlas_SMGA), a genome-scale metabolic model of Ligilactobacillus salivarius. It holds 13 reactions and 13 genes.

1. adenylsuccinate lyase, EC 4.3.2.2
   N6-(1,2-Dicarboxyethyl)-AMP <=> AMP + Fumarate  (cytosol)
   Genes: Ligilactobacillus_salivarius_MAG_02__testmultiplegenomes.RAST.CDS.901 or Ligilactobacillus_salivarius_MAG_02__testmultiplegenomes.RAST.CDS.901

2. adenylosuccinate lyase, EC 4.3.2.2
   (S)-2-[5-Amino-1-(5-phospho-D-ribosyl)imidazole-4-carboxamido]succinate <=> 5-Amino-1-(5-Phospho-D-ribosyl)imidazole-4-carboxamide + Fumarate  (cytosol)
   Genes: Ligilactobacillus_salivarius_MAG_02__testmultiplegenomes.RAST.CDS.901

3. Phosphoribosylaminoimidazolecarboxamide Formyltransferase, EC 2.1.2.3
   10-Formyltetrahydrofolate + 5-Amino-1-(5-Phospho-D-ribosyl)imidazole-4-carboxamide <=> 5-Formamido-1-(5-phospho-D-ribosyl)imidazole-4-carboxamide + 5,6,7,8-Tetrahydrofolate  (cytosol)
   Genes: Ligilactobacillus_salivarius_MAG_02__testmultiplegenomes.RAST.CDS.402

4. IMP Cyclohydrolase, EC 2.1.2.3, 3.5.4.10
   H2O + IMP <=> 5-Formamido-1-(5-phospho-D-ribosyl)imidazole-4-carboxamide  (cytosol)
   Genes: Ligilactobacillus_salivarius_MAG_02__testmultiplegenomes.RAST.CDS.402

5. 1-(5-Phosphoribosyl)-5-amino-4-imidazolecarboxamide:pyrophosphate phosphoribosyltransferase
   5-Amino-4-imidazolecarboxyamide + 5-Phospho-alpha-D-ribose 1-diphosphate => 5-Amino-1-(5-Phospho-D-ribosyl)imidazole-4-carboxamide + H+ + Diphosphate  (cytosol)
   Genes: Ligilactobacillus_salivarius_MAG_02__testmultiplegenomes.RAST.CDS.109

6. phosphoribosylaminoimidazole carboxylase (mutase rxn), EC 5.4.99.18
   5-amino-1-(5-phospho-D-ribosyl)imidazole-4-carboxylate <=> 5-phosphoribosyl-5-carboxyaminoimidazole  (cytosol)
   Genes: Ligilactobacillus_salivarius_MAG_02__testmultiplegenomes.RAST.CDS.903

7. Glutamine Phosphoribosyldiphosphate Amidotransferase, EC 2.4.2.14
   L-glutamine + H2O + 5-Phospho-alpha-D-ribose 1-diphosphate => L-glutamate + Diphosphate + 5-Phospho-beta-D-ribosylamine  (cytosol)
   Genes: Ligilactobacillus_salivarius_MAG_02__testmultiplegenomes.RAST.CDS.399

8. phosphoribosylglycinamide synthetase
   ATP + Glycine + 5-Phospho-beta-D-ribosylamine => ADP + N1-(5-Phospho-D-ribosyl)glycinamide + H+ + phosphate  (cytosol)
   Genes: Ligilactobacillus_salivarius_MAG_02__testmultiplegenomes.RAST.CDS.403

9. phosphoribosylglycinamide formyltransferase, irreversible
   10-Formyltetrahydrofolate + N1-(5-Phospho-D-ribosyl)glycinamide => N2-Formyl-N1-(5-phospho-D-ribosyl)glycinamide + H+ + 5,6,7,8-Tetrahydrofolate  (cytosol)
   Genes: Ligilactobacillus_salivarius_MAG_02__testmultiplegenomes.RAST.CDS.401

10. Phosphoribosylformylglycinamidine Synthase, EC 6.3.5.3
   ATP + N2-Formyl-N1-(5-phospho-D-ribosyl)glycinamide + L-glutamine + H2O => ADP + 2-(Formamido)-N1-(5-phospho-D-ribosyl)acetamidine + L-glutamate + H+ + phosphate  (cytosol)
   Genes: Ligilactobacillus_salivarius_MAG_02__testmultiplegenomes.RAST.CDS.397 and Ligilactobacillus_salivarius_MAG_02__testmultiplegenomes.RAST.CDS.398 and Ligilactobacillus_salivarius_MAG_02__testmultiplegenomes.RAST.CDS.396

11. phosphoribosylaminoimidazole synthase, EC 6.3.3.1
   ATP + 2-(Formamido)-N1-(5-phospho-D-ribosyl)acetamidine => ADP + 5-amino-1-(5-phospho-D-ribosyl)imidazole + 2 H+ + phosphate  (cytosol)
   Genes: Ligilactobacillus_salivarius_MAG_02__testmultiplegenomes.RAST.CDS.400

12. phosphoribosylaminoimidazole carboxylase, EC 6.3.4.18
   5-amino-1-(5-phospho-D-ribosyl)imidazole + ATP + Bicarbonate => 5-phosphoribosyl-5-carboxyaminoimidazole + ADP + H+ + phosphate  (cytosol)
   Genes: Ligilactobacillus_salivarius_MAG_02__testmultiplegenomes.RAST.CDS.902

13. phosphoribosylaminoimidazolesuccinocarboxamide synthase, EC 6.3.2.6
   5-amino-1-(5-phospho-D-ribosyl)imidazole-4-carboxylate + L-aspartate + ATP => (S)-2-[5-Amino-1-(5-phospho-D-ribosyl)imidazole-4-carboxamido]succinate + ADP + H+ + phosphate  (cytosol)
   Genes: Ligilactobacillus_salivarius_MAG_02__testmultiplegenomes.RAST.CDS.395